One subsystem of The Consensus Genome-Scale Metabolic Model of Yeast (hongzhonglu/digital_cell_course), a genome-scale metabolic model of Saccharomyces cerevisiae S288C: 11 reactions and 54 genes.

1. ATP synthase, EC 3.6.3.14
   ADP [mitochondrion] + 3 H+ [cytoplasm] + phosphate [mitochondrion] => ATP [mitochondrion] + 2 H+ [mitochondrion] + H2O [mitochondrion]
   Genes: ATP8 [Q0080] and ATP6 [Q0085] and OLI1 [Q0130] and ATP1 [YBL099W] and ATP3 [YBR039W] and ATP16 [YDL004W] and ATP5 [YDR298C] and ATP17 [YDR377W] and ATP2 [YJR121W] and ATP7 [YKL016C] and ATP14 [YLR295C] and ATP18 [YML081C-A] and ATP4 [YPL078C] and ATP15 [YPL271W] and TIM11 [YDR322C-A] and ATP20 [YPR020W] and ATP19 [YOL077W-A]
   Evidence: PMID 6223276, 10576729

2. inorganic diphosphatase, EC 3.6.1.1
   diphosphate + H2O => H+ + 2 phosphate  (cytoplasm)
   Genes: IPP1 [YBR011C]
   Evidence: PMID 8224193

3. inorganic diphosphatase, EC 3.6.1.1
   diphosphate + H2O => H+ + 2 phosphate  (mitochondrion)
   Genes: PPA2 [YMR267W]
   Evidence: PMID 1648084

4. NADH dehydrogenase, cytosolic/mitochondrial, EC 1.6.5.9
   H+ [cytoplasm] + NADH [cytoplasm] + ubiquinone-6 [mitochondrion] => NAD [cytoplasm] + ubiquinol-6 [mitochondrion]
   Genes: NDE2 [YDL085W] or NDE1 [YMR145C]
   Evidence: PMID 9733747

5. polyphosphate polymerase, c, EC 2.7.4.1
   2 ATP [cytoplasm] + H2O [cytoplasm] => 2 ADP [cytoplasm] + H+ [cytoplasm] + polyphosphate [vacuole]
   Genes: VTC4 [YJL012C]
   Note: Volatile esters and polyphosphate curation (PR #337)

6. polyphosphate phosphohydrolase, v, EC 3.6.1.10, 3.6.1.11
   H2O + polyphosphate <=> H+ + 2 phosphate  (vacuole)
   Genes: PPX1 [YHR201C] or PPN1 [YDR452W]
   Note: Volatile esters and polyphosphate curation (PR #337)

7. polyphosphate phosphohydrolase, m, EC 3.6.1.10, 3.6.1.11
   H2O + polyphosphate <=> H+ + 2 phosphate  (mitochondrion)
   Genes: PPX1 [YHR201C] or PPN1 [YDR452W]
   Note: Volatile esters and polyphosphate curation (PR #337)

8. polyphosphate phosphohydrolase, n, EC 3.6.1.10, 3.6.1.11
   H2O + polyphosphate <=> H+ + 2 phosphate  (nucleus)
   Genes: PPX1 [YHR201C] or PPN1 [YDR452W]
   Note: Volatile esters and polyphosphate curation (PR #337)

9. ferrocytochrome-c:oxygen oxidoreductase, EC 1.9.3.1
   ferrocytochrome c [mitochondrion] + 1.266 H+ [mitochondrion] + 0.25 oxygen [mitochondrion] => ferricytochrome c [mitochondrion] + 0.633 H+ [cytoplasm] + 0.5 H2O [mitochondrion]
   Genes: (COX1 [Q0045] and COX2 [Q0250] and COX3 [Q0275] and COX9 [YDL067C] and CYC7 [YEL039C] and COX4 [YGL187C] and COX13 [YGL191W] and COX6 [YHR051W] and COX5B [YIL111W] and COX12 [YLR038C] and COX8 [YLR395C] and COX7 [YMR256C]) or (COX1 [Q0045] and COX2 [Q0250] and COX3 [Q0275] and COX9 [YDL067C] and CYC7 [YEL039C] and COX4 [YGL187C] and COX13 [YGL191W] and COX6 [YHR051W] and COX12 [YLR038C] and COX8 [YLR395C] and COX7 [YMR256C] and COX5A [YNL052W]) or (COX1 [Q0045] and COX2 [Q0250] and COX3 [Q0275] and COX9 [YDL067C] and COX4 [YGL187C] and COX13 [YGL191W] and COX6 [YHR051W] and COX5B [YIL111W] and CYC1 [YJR048W] and COX12 [YLR038C] and COX8 [YLR395C] and COX7 [YMR256C]) or (COX1 [Q0045] and COX2 [Q0250] and COX3 [Q0275] and COX9 [YDL067C] and COX4 [YGL187C] and COX13 [YGL191W] and COX6 [YHR051W] and CYC1 [YJR048W] and COX12 [YLR038C] and COX8 [YLR395C] and COX7 [YMR256C] and COX5A [YNL052W]) or (COX1 [Q0045] and COX2 [Q0250] and COX3 [Q0275] and COX9 [YDL067C] and COX23 [YHR116W] and COX20 [YDR231C] and COX18 [YGR062C] and COX16 [YJL003W] and COX11 [YPL132W] and COX19 [YLL018C-A])
   Evidence: PMID 21964735
   Note: MetaNetX ID curated (PR #220)

10. ubiquinol:ferricytochrome c reductase, EC 1.10.2.2
   2 ferricytochrome c [mitochondrion] + 1.266 H+ [mitochondrion] + ubiquinol-6 [mitochondrion] => 2 ferrocytochrome c [mitochondrion] + 2.532 H+ [cytoplasm] + ubiquinone-6 [mitochondrion]
   Genes: (COB [Q0105] and COR1 [YBL045C] and QCR7 [YDR529C] and RIP1 [YEL024W] and CYC7 [YEL039C] and QCR6 [YFR033C] and QCR9 [YGR183C] and QCR10 [YHR001W-A] and QCR8 [YJL166W] and CYT1 [YOR065W] and QCR2 [YPR191W]) or (COB [Q0105] and COR1 [YBL045C] and QCR7 [YDR529C] and RIP1 [YEL024W] and QCR6 [YFR033C] and QCR9 [YGR183C] and QCR10 [YHR001W-A] and QCR8 [YJL166W] and CYC1 [YJR048W] and CYT1 [YOR065W] and QCR2 [YPR191W])

11. thiosulfate:ferricytochrome-c oxidoreductase, EC 1.8.2.2
   2 ferricytochrome c [mitochondrion] + 2 thiosulfate [cytoplasm] <=> 2 ferrocytochrome c [mitochondrion] + tetrathionate [cytoplasm]
   Note: added after the Biolog update (PR #149); R00029;tetrathionate_S Source | MetaNetX ID curated (PR #220) | KEGG ID curated (PR #220) | model.S(2597,3743) curated (PR #222) | model.S(2598,3743) curated (PR #222)

Genes: ATP8, ATP6, OLI1, ATP1, ATP3, ATP16, ATP5, ATP17, ATP2, ATP7, ATP14, ATP18, ATP4, ATP15, TIM11, ATP20, ATP19, COX1, COX2, COX3, COX9, CYC7, COX4, COX13, COX6, COX5B, COX12, COX8, COX7, COX5A, CYC1, COX23, COX20, COX18, COX16, COX11, COX19, COB, COR1, QCR7, RIP1, QCR6, QCR9, QCR10, QCR8, CYT1, QCR2, IPP1, PPA2, NDE2, NDE1, VTC4, PPX1, PPN1

Subsystem: Oxidative phosphorylation